One subsystem of AGORA 1.03 Bacillus vallismortis DV1-F-3, a genome-scale metabolic model of Bacillus vallismortis DV1-F-3: 8 reactions and 11 genes.

1. acetyl-CoA C-acyltransferase (butanoyl-CoA) (r), EC 2.3.1.16, 2.3.1.9
   Acetyl-CoA + Butanoyl-CoA <-> 3-Oxohexanoyl-CoA + Coenzyme A  (cytosol)
   Genes: g.23549.CDS.360 or g.23549.CDS.2873 or g.23549.CDS.2873

2. acetyl-CoA C-acyltransferase (hexanoyl-CoA) (r), EC 2.3.1.9
   Acetyl-CoA + Hexanoyl-CoA (n-C6:0CoA) <-> 3-Oxooctanoyl-CoA + Coenzyme A  (cytosol)
   Genes: g.23549.CDS.360 or g.23549.CDS.2873

3. acetyl-CoA C-acyltransferase (octanoyl-CoA) (r), EC 2.3.1.16, 2.3.1.9
   Acetyl-CoA + Octanoyl-CoA (n-C8:0CoA) <-> 3-Oxodecanoyl-CoA + Coenzyme A  (cytosol)
   Genes: g.23549.CDS.360 or g.23549.CDS.2873

4. acetyl-CoA C-acyltransferase (decanoyl-CoA) (r), EC 2.3.1.9
   Acetyl-CoA + Decanoyl-CoA (n-C10:0CoA) <-> 3-Oxododecanoyl-CoA + Coenzyme A  (cytosol)
   Genes: g.23549.CDS.360 or g.23549.CDS.2873

5. acetyl-CoA C-acyltransferase (dodecanoyl-CoA) (r), EC 2.3.1.16, 2.3.1.9
   Acetyl-CoA + Dodecanoyl-CoA (n-C12:0CoA) <-> 3-Oxotetradecanoyl-CoA + Coenzyme A  (cytosol)
   Genes: g.23549.CDS.360 or g.23549.CDS.2873

6. acetyl-CoA C-acyltransferase (tetradecanoyl-CoA) (r), EC 2.3.1.155, 2.3.1.16, 2.3.1.9
   Acetyl-CoA + Tetradecanoyl-CoA (n-C14:0CoA) <-> 3-oxopalmitoyl-CoA(4-) + Coenzyme A  (cytosol)
   Genes: g.23549.CDS.360 or g.23549.CDS.2873

7. Acetyl Coenzyme A Acp Transacylase, EC 2.3.1.-, 2.3.1.179, 2.3.1.180
   acyl carrier protein + Acetyl-CoA <-> Acetyl-ACP + Coenzyme A  (cytosol)
   Genes: (g.23549.CDS.1082 or g.23549.CDS.1980) and g.23549.CDS.2100

8. Malonyl Coenzyme A-Acp Transacylase, EC 2.3.1.-, 2.3.1.0, 2.3.1.39
   acyl carrier protein + Malonyl-CoA <-> Coenzyme A + Malonyl-[acyl-carrier protein]  (cytosol)
   Genes: g.23549.CDS.1212 or g.23549.CDS.1458 or g.23549.CDS.1331 or g.23549.CDS.377 or g.23549.CDS.1208 or g.23549.CDS.1502

Subsystem: Fatty acid oxidation